Transport, Outer Membrane Porin in Klebsiella pneumoniae strain KP9721 (part 1 of 2)
Subsystem of iYL1228 strain model KP9721, a genome-scale metabolic model of Klebsiella pneumoniae strain KP9721. It holds 240 reactions and 6 genes.

1. 23cAMP transport via diffusion (extracellular to periplasm) (23CAMPtex)
   2',3'-Cyclic AMP [extracellular space] <-> 2',3'-Cyclic AMP [periplasm]
   Genes: phoE or ompC or KPN_02430 or ompF or ompN

2. 23cCMP transport via diffusion (extracellular to periplasm) (23CCMPtex)
   2',3'-Cyclic CMP [extracellular space] <-> 2',3'-Cyclic CMP [periplasm]
   Genes: phoE or ompC or KPN_02430 or ompF or ompN

3. 23cGMP transport via diffusion (extracellular to periplasm) (23CGMPtex)
   2',3'-Cyclic GMP [extracellular space] <-> 2',3'-Cyclic GMP [periplasm]
   Genes: phoE or ompC or KPN_02430 or ompF or ompN

4. 23cUMP transport via diffusion (extracellular to periplasm) (23CUMPtex)
   2',3'-Cyclic UMP [extracellular space] <-> 2',3'-Cyclic UMP [periplasm]
   Genes: phoE or ompC or KPN_02430 or ompF or ompN

5. 2,3-diaminopropionate transport via diffusion (23DAPPAtex)
   2,3-diaminopropionate [extracellular space] <-> 2,3-diaminopropionate [periplasm]
   Genes: phoE or ompC or KPN_02430 or ompF or ompN

6. Meso-2,6-Diaminoheptanedioate transport via diffusion (extracellular to periplasm) (26DAHtex)
   Meso-2,6-Diaminoheptanedioate [extracellular space] <-> Meso-2,6-Diaminoheptanedioate [periplasm]
   Genes: phoE or ompC or KPN_02430 or ompF or ompN

7. Dihydroxyphenylacetaldehyde transport via diffusion (extracellular to periplasm) (34dhpactex)
   3,4-Dihydroxyphenylacetaldehyde [extracellular space] <-> 3,4-Dihydroxyphenylacetaldehyde [periplasm]
   Genes: phoE or ompC or KPN_02430 or ompF or ompN

8. 3AMP transport via diffusion (extracellular to periplasm) (3AMPtex)
   3 AMP C10H12N5O7P [extracellular space] <-> 3 AMP C10H12N5O7P [periplasm]
   Genes: phoE or ompC or KPN_02430 or ompF or ompN

9. 3CMP transport via diffusion (extracellular to periplasm) (3CMPtex)
   3 CMP C9H12N3O8P [extracellular space] <-> 3 CMP C9H12N3O8P [periplasm]
   Genes: phoE or ompC or KPN_02430 or ompF or ompN

10. 3GMP transport via diffusion (extracellular to periplasm) (3GMPtex)
   Guanosine 3 phosphate C10H12N5O8P [extracellular space] <-> Guanosine 3 phosphate C10H12N5O8P [periplasm]
   Genes: phoE or ompC or KPN_02430 or ompF or ompN

11. LalaDgluMdap (tripeptide) transport via diffusion (extracellular to periplasm) (3PEPTtex)
   L-alanine-D-glutamate-meso-2,6-diaminoheptanedioate [extracellular space] <-> L-alanine-D-glutamate-meso-2,6-diaminoheptanedioate [periplasm]
   Genes: phoE or ompC or KPN_02430 or ompF or ompN

12. 3UMP transport via diffusion (extracellular to periplasm) (3UMPtex)
   3 UMP C9H11N2O9P [extracellular space] <-> 3 UMP C9H11N2O9P [periplasm]
   Genes: phoE or ompC or KPN_02430 or ompF or ompN

13. 4-hydroxyphenylacetaldehyde transport via diffusion (extracellular to periplasm) (4HOXPACDtex)
   4-Hydroxyphenylacetaldehyde [extracellular space] <-> 4-Hydroxyphenylacetaldehyde [periplasm]
   Genes: phoE or ompC or KPN_02430 or ompF or ompN

14. LalaDgluMdapDala (pentapeptide) transport via diffusion (extracellular to periplasm) (4PEPTtex)
   L-alanine-D-glutamate-meso-2,6-diaminoheptanedioate-D-alanine [extracellular space] <-> L-alanine-D-glutamate-meso-2,6-diaminoheptanedioate-D-alanine [periplasm]
   Genes: phoE or ompC or KPN_02430 or ompF or ompN

15. 5-Dehydro-D-gluconate transport via diffusion (extracellular to periplasm) (5DGLCNtex)
   5-Dehydro-D-gluconate [extracellular space] <-> 5-Dehydro-D-gluconate [periplasm]
   Genes: phoE or ompC or KPN_02430 or ompF or ompN

16. 4-aminobutyrate transport via diffusion (extracellular to periplasm) (ABUTtex)
   4-Aminobutanoate [periplasm] -> 4-Aminobutanoate [extracellular space]
   Genes: phoE or ompC or KPN_02430 or ompF or ompN

17. Acetaldehyde transport via diffusion (extracellular to periplasm) (ACALDtex)
   Acetaldehyde [extracellular space] <-> Acetaldehyde [periplasm]
   Genes: phoE or ompC or KPN_02430 or ompF or ompN

18. N-acetyl-D-galactosamine 1-phosphate transport via diffusion (extracellular to periplasm) (ACGAL1Ptex)
   N-Acetyl-D-galactosamine 1-phosphate [extracellular space] <-> N-Acetyl-D-galactosamine 1-phosphate [periplasm]
   Genes: phoE or ompC or KPN_02430 or ompF or ompN

19. N-acetyl-D-galactosamine transport via diffusion (extracellular to periplasm) (ACGALtex)
   N-Acetyl-D-galactosamine [extracellular space] <-> N-Acetyl-D-galactosamine [periplasm]
   Genes: phoE or ompC or KPN_02430 or ompF or ompN

20. N-acetyl-D-glucosamine 1-phosphate transport via diffusion (extracellular to periplasm) (ACGAM1Ptex)
   N-Acetyl-D-glucosamine 1-phosphate [extracellular space] <-> N-Acetyl-D-glucosamine 1-phosphate [periplasm]
   Genes: phoE or ompC or KPN_02430 or ompF or ompN

21. N-Acetyl-D-glucosamine transport via diffusion (extracellular to periplasm) (ACGAtex)
   N-Acetyl-D-glucosamine [extracellular space] <-> N-Acetyl-D-glucosamine [periplasm]
   Genes: phoE or ompC or KPN_02430 or ompF or ompN

22. N-acetyl-D-mannosamine transport via diffusion (extracellular to periplasm) (ACMANAtex)
   N-Acetyl-D-mannosamine [periplasm] -> N-Acetyl-D-mannosamine [extracellular space]
   Genes: phoE or ompC or KPN_02430 or ompF or ompN

23. N-acetylmuramate transport via diffusion (extracellular to periplasm) (ACMUMtex)
   N-Acetylmuramate [extracellular space] -> N-Acetylmuramate [periplasm]
   Genes: phoE or ompC or KPN_02430 or ompF or ompN

24. O-Acetyl-L-serine transport via diffusion (extracellular to periplasm) (ACSERtex)
   O-Acetyl-L-serine [extracellular space] <-> O-Acetyl-L-serine [periplasm]
   Genes: phoE or ompC or KPN_02430 or ompF or ompN

25. Acetate transport via diffusion (extracellular to periplasm) (ACtex)
   Acetate [extracellular space] <-> Acetate [periplasm]
   Genes: phoE or ompC or KPN_02430 or ompF or ompN

26. Adenine transport via diffusion (extracellular to periplasm) (ADEtex)
   Adenine [extracellular space] <-> Adenine [periplasm]
   Genes: phoE or ompC or KPN_02430 or ompF or ompN

27. Agmatine transport via diffusion (extracellular to periplasm) (AGMtex)
   Agmatine [extracellular space] <-> Agmatine [periplasm]
   Genes: phoE or ompC or KPN_02430 or ompF or ompN

28. Alpha-ketoglutarate transport via diffusion (extracellular to periplasm) (AKGtex)
   2-Oxoglutarate [periplasm] -> 2-Oxoglutarate [extracellular space]
   Genes: phoE or ompC or KPN_02430 or ompF or ompN

29. D-alanyl-D-alanine (DalaDala) transport via diffusion (extracellular to periplasm) (ALAALAtex)
   D-Alanyl-D-alanine [extracellular space] <-> D-Alanyl-D-alanine [periplasm]
   Genes: phoE or ompC or KPN_02430 or ompF or ompN

30. L-alanine transport via diffusion (extracellular to periplasm) (ALAtex)
   L-Alanine [extracellular space] <-> L-Alanine [periplasm]
   Genes: phoE or ompC or KPN_02430 or ompF or ompN

31. Allose transport via diffusion (extracellular to periplasm) (ALLtex)
   D-Allose [extracellular space] <-> D-Allose [periplasm]
   Genes: phoE or ompC or KPN_02430 or ompF or ompN

32. AMP transport via diffusion (extracellular to periplasm) (AMPtex)
   AMP C10H12N5O7P [extracellular space] <-> AMP C10H12N5O7P [periplasm]
   Genes: phoE or ompC or KPN_02430 or ompF or ompN

33. GlcNAc-anhMurNAc transport via diffusion (extracellular to periplasm) (ANHGMtex)
   N-Acetyl-D-glucosamine(anhydrous)N-Acetylmuramic acid [extracellular space] <-> N-Acetyl-D-glucosamine(anhydrous)N-Acetylmuramic acid [periplasm]
   Genes: phoE or ompC or KPN_02430 or ompF or ompN

34. L-arabinose transport via diffusion (extracellular to periplasm) (ARBtex)
   L-Arabinose [extracellular space] <-> L-Arabinose [periplasm]
   Genes: phoE or ompC or KPN_02430 or ompF or ompN

35. L-arginine transport via diffusion (extracellular to periplasm) (ARGtex)
   L-Arginine [extracellular space] <-> L-Arginine [periplasm]
   Genes: phoE or ompC or KPN_02430 or ompF or ompN

36. L-ascorbate transport via diffusion (extracellular to periplasm) (ASCBtex)
   L-Ascorbate [extracellular space] <-> L-Ascorbate [periplasm]
   Genes: phoE or ompC or KPN_02430 or ompF or ompN

37. L-asparagine transport via diffusion (extracellular to periplasm) (ASNtex)
   L-Asparagine [extracellular space] <-> L-Asparagine [periplasm]
   Genes: phoE or ompC or KPN_02430 or ompF or ompN

38. Arsenite transport via diffusion (extracellular to periplasm) (ASO3tex)
   Arsenite [extracellular space] <-> Arsenite [periplasm]
   Genes: phoE or ompC or KPN_02430 or ompF or ompN

39. L-aspartate transport via diffusion (extracellular to periplasm) (ASPtex)
   L-Aspartate [extracellular space] <-> L-Aspartate [periplasm]
   Genes: phoE or ompC or KPN_02430 or ompF or ompN

40. Beta-alanine transport via diffusion (extracellular to periplasm) (BALAtex)
   Beta-Alanine [extracellular space] <-> Beta-Alanine [periplasm]
   Genes: phoE or ompC or KPN_02430 or ompF or ompN

41. Butanesulfonate transport via diffusion (extracellular to periplasm) (BUTSO3tex)
   Butanesulfonate [extracellular space] <-> Butanesulfonate [periplasm]
   Genes: phoE or ompC or KPN_02430 or ompF or ompN

42. Butyrate transport via diffusion (extracellular to periplasm) (BUTtex)
   Butyrate (n-C4:0) [extracellular space] <-> Butyrate (n-C4:0) [periplasm]
   Genes: phoE or ompC or KPN_02430 or ompF or ompN

43. Calcium (Ca+2) transport via diffusion (extracellular to periplasm) (CA2tex), EC 3.6.3.8
   Calcium [extracellular space] <-> Calcium [periplasm]
   Genes: phoE or ompC or KPN_02430 or ompF or ompN

44. Cadmium (Cd+2) transport via diffusion (extracellular to periplasm) (CD2tex)
   Cadmium [extracellular space] <-> Cadmium [periplasm]
   Genes: phoE or ompC or KPN_02430 or ompF or ompN

45. L-Cysteinylglycine transport via diffusion (extracellular to periplasm) (CGLYtex)
   Cys Gly C5H10N2O3S [extracellular space] <-> Cys Gly C5H10N2O3S [periplasm]
   Genes: phoE or ompC or KPN_02430 or ompF or ompN

46. Choline transport via diffusion (extracellular to periplasm) (CHLtex)
   Choline C5H14NO [extracellular space] <-> Choline C5H14NO [periplasm]
   Genes: phoE or ompC or KPN_02430 or ompF or ompN

47. Chloride (Cl-1) transport via diffusion (extracellular to periplasm) (CLtex)
   Chloride [extracellular space] <-> Chloride [periplasm]
   Genes: phoE or ompC or KPN_02430 or ompF or ompN

48. CMP transport via diffusion (extracellular to periplasm) (CMPtex)
   CMP C9H12N3O8P [extracellular space] <-> CMP C9H12N3O8P [periplasm]
   Genes: phoE or ompC or KPN_02430 or ompF or ompN

49. CO2 transport via diffusion (extracellular to periplasm) (CO2tex)
   CO2 [extracellular space] <-> CO2 [periplasm]
   Genes: phoE or ompC or KPN_02430 or ompF or ompN

50. Cobalt (Co+2) transport via diffusion (extracellular to periplasm) (COBALT2tex)
   Co2+ [extracellular space] <-> Co2+ [periplasm]
   Genes: phoE or ompC or KPN_02430 or ompF or ompN

51. L-carnitine transport via diffusion (extracellular to periplasm) (CRNtex)
   L-Carnitine [extracellular space] <-> L-Carnitine [periplasm]
   Genes: phoE or ompC or KPN_02430 or ompF or ompN

52. Cytosine transport via diffusion (extracellular to periplasm) (CSNtex)
   Cytosine [extracellular space] <-> Cytosine [periplasm]
   Genes: phoE or ompC or KPN_02430 or ompF or ompN

53. Copper (Cu+2) transport via diffusion (extracellular to periplasm) (CU2tex)
   Copper [extracellular space] <-> Copper [periplasm]
   Genes: phoE or ompC or KPN_02430 or ompF or ompN

54. Copper (Cu+1) transport via diffusion (extracellular to periplasm) (CUtex)
   Cu+ [extracellular space] <-> Cu+ [periplasm]
   Genes: phoE or ompC or KPN_02430 or ompF or ompN

55. Cyanide transport via diffusion (extracellular to periplasm) (CYANtex)
   Hydrogen cyanide [extracellular space] <-> Hydrogen cyanide [periplasm]
   Genes: phoE or ompC or KPN_02430 or ompF or ompN

56. Cyanate transport via diffusion (extracellular to periplasm) (CYNTtex)
   Cyanate [extracellular space] <-> Cyanate [periplasm]
   Genes: phoE or ompC or KPN_02430 or ompF or ompN

57. D-cysteine transport via diffusion (extracellular to periplasm) (CYSDtex)
   D-Cysteine [extracellular space] <-> D-Cysteine [periplasm]
   Genes: phoE or ompC or KPN_02430 or ompF or ompN

58. L-cysteine transport via diffusion (extracellular to periplasm) (CYStex)
   L-Cysteine [extracellular space] <-> L-Cysteine [periplasm]
   Genes: phoE or ompC or KPN_02430 or ompF or ompN

59. Cytidine transport via diffusion (extracellular to periplasm) (CYTDtex)
   Cytidine [extracellular space] <-> Cytidine [periplasm]
   Genes: phoE or ompC or KPN_02430 or ompF or ompN

60. D-lactate transport via diffusion (extracellular to periplasm) (D_LACtex)
   D-Lactate [extracellular space] <-> D-Lactate [periplasm]
   Genes: phoE or ompC or KPN_02430 or ompF or ompN

61. D-Alanine transport via diffusion (extracellular to periplasm) (DALAtex)
   D-Alanine [extracellular space] <-> D-Alanine [periplasm]
   Genes: phoE or ompC or KPN_02430 or ompF or ompN

62. DAMP transport via diffusion (extracellular to periplasm) (DAMPtex)
   DAMP C10H12N5O6P [extracellular space] <-> DAMP C10H12N5O6P [periplasm]
   Genes: phoE or ompC or KPN_02430 or ompF or ompN

63. 1,5-Diaminopentane transport via diffusion (extracellular to periplasm) (DAPtex)
   1,5-Diaminopentane [extracellular space] <-> 1,5-Diaminopentane [periplasm]
   Genes: phoE or ompC or KPN_02430 or ompF or ompN

64. Decanoate transport via diffusion (extracellular to periplasm) (DCAtex)
   Decanoate (n-C10:0) [periplasm] -> Decanoate (n-C10:0) [extracellular space]
   Genes: phoE or ompC or KPN_02430 or ompF or ompN

65. DCMP transport via diffusion (extracellular to periplasm) (DCMPtex)
   DCMP C9H12N3O7P [extracellular space] <-> DCMP C9H12N3O7P [periplasm]
   Genes: phoE or ompC or KPN_02430 or ompF or ompN

66. 2-dehydro-3-deoxy-D-gluconate transport via diffusion (extracellular to periplasm) (DDGLCNtex)
   2-Dehydro-3-deoxy-D-gluconate [extracellular space] <-> 2-Dehydro-3-deoxy-D-gluconate [periplasm]
   Genes: phoE or ompC or KPN_02430 or ompF or ompN

67. DGMP transport via diffusion (extracellular to periplasm) (DGMPtex)
   DGMP C10H12N5O7P [extracellular space] <-> DGMP C10H12N5O7P [periplasm]
   Genes: phoE or ompC or KPN_02430 or ompF or ompN

68. Deoxyguanosine transport via diffusion (extracellular to periplasm) (DGSNtex)
   Deoxyguanosine [extracellular space] <-> Deoxyguanosine [periplasm]
   Genes: phoE or ompC or KPN_02430 or ompF or ompN

69. Dihydroxyacetone transport via diffusion (extracellular to periplasm) (DHAtex)
   Dihydroxyacetone [extracellular space] <-> Dihydroxyacetone [periplasm]
   Genes: phoE or ompC or KPN_02430 or ompF or ompN

70. DIMP transport via diffusion (extracellular to periplasm) (DIMPtex)
   DIMP C10H12N4O7P [extracellular space] <-> DIMP C10H12N4O7P [periplasm]
   Genes: phoE or ompC or KPN_02430 or ompF or ompN

71. Deoxyinosine transport via diffusion (extracellular to periplasm) (DINStex)
   Deoxyinosine [extracellular space] <-> Deoxyinosine [periplasm]
   Genes: phoE or ompC or KPN_02430 or ompF or ompN

72. Dimethyl sulfoxide transport via diffusion (extracellular to periplasm) (DMSOtex)
   Dimethyl sulfoxide [extracellular space] <-> Dimethyl sulfoxide [periplasm]
   Genes: phoE or ompC or KPN_02430 or ompF or ompN

73. Dimethyl sulfide transport via diffusion (extracellular to periplasm) (DMStex)
   Dimethyl sulfide [extracellular space] <-> Dimethyl sulfide [periplasm]
   Genes: phoE or ompC or KPN_02430 or ompF or ompN

74. Dopamine transport via diffusion (extracellular to periplasm) (DOPAtex)
   Dopamine [extracellular space] <-> Dopamine [periplasm]
   Genes: phoE or ompC or KPN_02430 or ompF or ompN

75. D-serine transport via diffusion (extracellular to periplasm) (DSERtex)
   D-Serine [extracellular space] <-> D-Serine [periplasm]
   Genes: phoE or ompC or KPN_02430 or ompF or ompN

76. DTMP transport via diffusion (extracellular to periplasm) (DTMPtex)
   DTMP C10H13N2O8P [extracellular space] <-> DTMP C10H13N2O8P [periplasm]
   Genes: phoE or ompC or KPN_02430 or ompF or ompN

77. DUMP transport via diffusion (extracellular to periplasm) (DUMPtex)
   DUMP C9H11N2O8P [extracellular space] <-> DUMP C9H11N2O8P [periplasm]
   Genes: phoE or ompC or KPN_02430 or ompF or ompN

78. Ethanolamine transport via diffusion (extracellular) (ETHAtex)
   Ethanolamine [extracellular space] <-> Ethanolamine [periplasm]
   Genes: phoE or ompC or KPN_02430 or ompF or ompN

79. Ethanesulfonate transport via diffusion (extracellular to periplasm) (ETHSO3tex)
   Ethanesulfonate [extracellular space] <-> Ethanesulfonate [periplasm]
   Genes: phoE or ompC or KPN_02430 or ompF or ompN

80. Ethanol transport via diffusion (extracellular to periplasm) (ETOHtex)
   Ethanol [extracellular space] <-> Ethanol [periplasm]
   Genes: phoE or ompC or KPN_02430 or ompF or ompN

81. Fructose 6-phosphate transport via diffusion (extracellular to periplasm) (F6Ptex)
   D-Fructose 6-phosphate [extracellular space] <-> D-Fructose 6-phosphate [periplasm]
   Genes: phoE or ompC or KPN_02430 or ompF or ompN

82. Formaldehyde transport via diffusion (extracellular to periplasm) (FALDtex)
   Formaldehyde [extracellular space] <-> Formaldehyde [periplasm]
   Genes: phoE or ompC or KPN_02430 or ompF or ompN

83. Iron (II) transport via diffusion (extracellular to periplasm) (FE2tex)
   Fe2+ [extracellular space] <-> Fe2+ [periplasm]
   Genes: phoE or ompC or KPN_02430 or ompF or ompN

84. Iron (III) transport via diffusion (extracellular to periplasm) (FE3tex)
   Iron (Fe3+) [extracellular space] <-> Iron (Fe3+) [periplasm]
   Genes: phoE or ompC or KPN_02430 or ompF or ompN

85. Formate transport via diffusion (extracellular to periplasm) (FORtex)
   Formate [periplasm] -> Formate [extracellular space]
   Genes: phoE or ompC or KPN_02430 or ompF or ompN

86. Fructoselysine transporter via diffusion (extracellular) (FRULYStex)
   Fructoselysine [extracellular space] <-> Fructoselysine [periplasm]
   Genes: phoE or ompC or KPN_02430 or ompF or ompN

87. D-fructuronate transport via diffusion (extracellular) (FRUURtex)
   D-Fructuronate [extracellular space] <-> D-Fructuronate [periplasm]
   Genes: phoE or ompC or KPN_02430 or ompF or ompN

88. D-fructose transport via diffusion (extracellular to periplasm) (FRUtex)
   D-Fructose [extracellular space] <-> D-Fructose [periplasm]
   Genes: phoE or ompC or KPN_02430 or ompF or ompN

89. L-fucose transport via diffusion (extracellular to periplasm) (FUCtex)
   L-Fucose [extracellular space] <-> L-Fucose [periplasm]
   Genes: phoE or ompC or KPN_02430 or ompF or ompN

90. Fumarate transport via diffusion (extracellular to periplasm) (FUMtex)
   Fumarate [periplasm] -> Fumarate [extracellular space]
   Genes: phoE or ompC or KPN_02430 or ompF or ompN

91. D-glucose 1-phosphate transport via diffusion (G1Ptex)
   D-Glucose 1-phosphate [extracellular space] <-> D-Glucose 1-phosphate [periplasm]
   Genes: phoE or ompC or KPN_02430 or ompF or ompN

92. Glycero-3-phosphocholine transport via diffusion (extracellular to periplasm) (G3PCtex)
   Sn-Glycero-3-phosphocholine [extracellular space] <-> Sn-Glycero-3-phosphocholine [periplasm]
   Genes: phoE or ompC or KPN_02430 or ompF or ompN

93. Glycero-3-phosphoethanolamine transport via diffusion (extracellular to periplasm) (G3PEtex)
   Sn-Glycero-3-phosphoethanolamine [extracellular space] <-> Sn-Glycero-3-phosphoethanolamine [periplasm]
   Genes: phoE or ompC or KPN_02430 or ompF or ompN

94. Glycerophoglycerol transport via diffusion (extracellular to periplasm) (G3PGtex)
   Glycerophosphoglycerol [extracellular space] <-> Glycerophosphoglycerol [periplasm]
   Genes: phoE or ompC or KPN_02430 or ompF or ompN

95. Glycero-3-phospho-1-inositol transport via diffusion (extracellular to periplasm) (G3PItex)
   Sn-Glycero-3-phospho-1-inositol [extracellular space] <-> Sn-Glycero-3-phospho-1-inositol [periplasm]
   Genes: phoE or ompC or KPN_02430 or ompF or ompN

96. Glycerophosphserine transport via diffusion (extracellular to periplasm) (G3PStex)
   Glycerophosphoserine [extracellular space] <-> Glycerophosphoserine [periplasm]
   Genes: phoE or ompC or KPN_02430 or ompF or ompN

97. Glucose 6-phosphate transport via diffusion (extracellular to periplasm) (G6Ptex)
   D-Glucose 6-phosphate [extracellular space] <-> D-Glucose 6-phosphate [periplasm]
   Genes: phoE or ompC or KPN_02430 or ompF or ompN

98. D-galactose 1-phosphate transport via diffusion (extracellular to periplasm) (GAL1Ptex)
   Alpha-D-Galactose 1-phosphate [extracellular space] <-> Alpha-D-Galactose 1-phosphate [periplasm]
   Genes: phoE or ompC or KPN_02430 or ompF or ompN

99. Beta D-galactose transport via diffusion (extracellular to periplasm) (GALBDtex)
   Beta D-Galactose [extracellular space] <-> Beta D-Galactose [periplasm]
   Genes: phoE or ompC or KPN_02430 or ompF or ompN

100. L-galactonate transport via diffusion (extracellular to periplasm) (GALCTNLtex)
   L-Galactonate [extracellular space] <-> L-Galactonate [periplasm]
   Genes: phoE or ompC or KPN_02430 or ompF or ompN

101. D-galactonate transport via diffusion (extracellular to periplasm) (GALCTNtex)
   D-Galactonate [extracellular space] <-> D-Galactonate [periplasm]
   Genes: phoE or ompC or KPN_02430 or ompF or ompN

102. D-galactarte transport via diffusion (extracellular to periplasm) (GALCTtex)
   D-Galactarate [extracellular space] <-> D-Galactarate [periplasm]
   Genes: phoE or ompC or KPN_02430 or ompF or ompN

103. Galactitol transport via diffusion (extracellular to periplasm) (GALTtex)
   Galactitol [extracellular space] <-> Galactitol [periplasm]
   Genes: phoE or ompC or KPN_02430 or ompF or ompN

104. D-galacturonate transport via diffusion (extracellular to periplasm) (GALURtex)
   D-Galacturonate [extracellular space] <-> D-Galacturonate [periplasm]
   Genes: phoE or ompC or KPN_02430 or ompF or ompN

105. D-galactose transport via diffusion (extracellular to periplasm) (GALtex)
   D-Galactose [extracellular space] <-> D-Galactose [periplasm]
   Genes: phoE or ompC or KPN_02430 or ompF or ompN

106. D-glucosamine 6-phosphate transport via diffusion (extracellular to periplasm) (GAMAN6Ptex)
   D-Glucosamine 6-phosphate [extracellular space] <-> D-Glucosamine 6-phosphate [periplasm]
   Genes: phoE or ompC or KPN_02430 or ompF or ompN

107. D-glucosamine transport via diffusion (extracellular to periplasm) (GAMtex)
   D-Glucosamine [extracellular space] <-> D-Glucosamine [periplasm]
   Genes: phoE or ompC or KPN_02430 or ompF or ompN

108. GDP transport via diffusion (extracellular to periplasm) (GDPtex)
   GDP C10H12N5O11P2 [extracellular space] <-> GDP C10H12N5O11P2 [periplasm]
   Genes: phoE or ompC or KPN_02430 or ompF or ompN

109. D-gluconate transport via diffusion (extracellular to periplasm) (GLCNtex)
   D-Gluconate [extracellular space] <-> D-Gluconate [periplasm]
   Genes: phoE or ompC or KPN_02430 or ompF or ompN

110. D-glucarate transport via diffusion (extracellular to periplasm) (GLCRtex)
   D-Glucarate [extracellular space] <-> D-Glucarate [periplasm]
   Genes: phoE or ompC or KPN_02430 or ompF or ompN

111. D-glucuronate 1-phosphate transport via diffusion (extracellular to periplasm) (GLCUR1Ptex)
   D-Glucuronate 1-phosphate [extracellular space] <-> D-Glucuronate 1-phosphate [periplasm]
   Genes: phoE or ompC or KPN_02430 or ompF or ompN

112. D-glucuronat transport via diffusion (extracellular to periplasm) (GLCURtex)
   D-Glucuronate [extracellular space] <-> D-Glucuronate [periplasm]
   Genes: phoE or ompC or KPN_02430 or ompF or ompN

113. Glucose transport via diffusion (extracellular to periplasm) (GLCtex_copy1)
   D-Glucose [extracellular space] <-> D-Glucose [periplasm]
   Genes: phoE or ompC or KPN_02430 or ompF or ompN

114. L-glutamine transport via diffusion (extracellular to periplasm) (GLNtex)
   L-Glutamine [extracellular space] <-> L-Glutamine [periplasm]
   Genes: phoE or ompC or KPN_02430 or ompF or ompN

115. L-glutamate transport via diffusion (extracellular to periplasm) (GLUtex)
   L-Glutamate [extracellular space] <-> L-Glutamate [periplasm]
   Genes: phoE or ompC or KPN_02430 or ompF or ompN

116. Glyceraldehyde transport via diffusion (extracellular to periplasm) (GLYALDtex)
   D-Glyceraldehyde [extracellular space] <-> D-Glyceraldehyde [periplasm]
   Genes: phoE or ompC or KPN_02430 or ompF or ompN

117. Glycine betaine transport via diffusion (extracellular to periplasm) (GLYBtex)
   Glycine betaine [extracellular space] <-> Glycine betaine [periplasm]
   Genes: phoE or ompC or KPN_02430 or ompF or ompN

118. Glycerol-2-phosphate transport via diffusion (extracellular to periplasm) (GLYC2Ptex)
   Glycerol 2-phosphate [extracellular space] <-> Glycerol 2-phosphate [periplasm]
   Genes: phoE or ompC or KPN_02430 or ompF or ompN